# Cardiolipin Biosynthesis CL(16:1(9Z)/18:0/20:5(5Z,8Z,11Z,14Z,17Z)/18:2(9Z,12Z)) (SMP0209968)

Organism: Homo sapiens
Category: Metabolic

## Summary
Cardiolipin (CL) is an important component of the inner mitochondrial membrane where it constitutes about 20% of the total lipid composition. It is essential for the optimal function of numerous enzymes that are involved in mitochondrial energy metabolism (Wikipedia). Cardiolipin biosynthesis occurs mainly in the mitochondria, but there also exists an alternative synthesis route for CDP-diacylglycerol that takes place in the endoplasmic reticulum. This second route may supplement this pathway. All membrane-localized enzymes are coloured dark green in the image. First, dihydroxyacetone phosphate (or glycerone phosphate) from glycolysis is used by the cytosolic enzyme glycerol-3-phosphate dehydrogenase [NAD(+)] to synthesize sn-glycerol 3-phosphate. Second, the mitochondrial outer membrane enzyme glycerol-3-phosphate acyltransferase esterifies an acyl-group to the sn-1 position of sn-glycerol 3-phosphate to form 1-acyl-sn-glycerol 3-phosphate (lysophosphatidic acid or LPA). Third, the enzyme 1-acyl-sn-glycerol-3-phosphate acyltransferase converts LPA into phosphatidic acid (PA or 1,2-diacyl-sn-glycerol 3-phosphate) by esterifying an acyl-group to the sn-2 position of the glycerol backbone. PA is then transferred to the inner mitochondrial membrane to continue cardiolipin synthesis. Fourth, magnesium-dependent phosphatidate cytidylyltransferase catalyzes the conversion of PA into CDP-diacylglycerol. Fifth, CDP-diacylglycerol--glycerol-3-phosphate 3-phosphatidyltransferase synthesizes phosphatidylglycerophosphate (PGP). Sixth, phosphatidylglycerophosphatase and protein-tyrosine phosphatase dephosphorylates PGP to form phosphatidylglycerol (PG). Last, cardiolipin synthase catalyzes the synthesis of cardiolipin by transferring a phosphatidyl group from a second CDP-diacylglycerol to PG. It requires a divalent metal cation cofactor.

## References
PMID 16678169, PMID 21173190, PMID 22409430, PMID 18238778, PMID 16460752, PMID 24549054, PMID 7772607, PMID 14702039, PMID 17974005